Path2Models BMID000000141014: Ascorbate and aldarate metabolism
Organism: Enterobacter asburiae (strain LF7a)
14 reactions and 21 genes.
The model assigns no subsystems; reactions are grouped by the KEGG pathway of their KEGG reaction, so a group may be only a fragment of its pathway. Arrows are two-way because the pipeline did not curate directions.

1. L-ribulose-5-phosphate 4-epimerase (MNXR4588_i), EC 5.1.3.4
   D-xylulose 5-phosphate(2-) ⇌ L-ribulose 5-phosphate(2-)  (intracellular)
   Genes: Entas_0160 or Entas_0661 or Entas_0413
   KEGG R05850

2. L-ribulose-5-phosphate 3-epimerase (MNXR5347_i), EC 5.-.-.-, 5.1.3.1, 5.1.3.22
   L-xylulose 5-phosphate(2-) ⇌ L-ribulose 5-phosphate(2-)  (intracellular)
   Genes: Entas_0161 or Entas_0412
   KEGG R03244

3. 3-Dehydro-L-gulonate:NADP+ 2-oxidoreductase (MNXR5409_i), EC 1.1.1.130
   H(+) + NADPH + 2,3-diketogulonate ⇌ NADP(+) + 3-dehydro-L-gulonate  (intracellular)
   Genes: Entas_0167
   KEGG R02639

4. ATP:3-dehydro-L-gulonate 6-phosphotransferase (MNXR165_i), EC 2.7.1.53
   H(+) + 3-dehydro-L-gulonate 6-phosphate + ADP ⇌ ATP + 3-dehydro-L-gulonate  (intracellular)
   Genes: Entas_0163
   KEGG R07127

5. 3-Dehydro-L-gulonate:NAD+ 2-oxidoreductase (MNXR1722_i), EC 1.1.1.130
   H(+) + NADH(2-) + 2,3-diketogulonate ⇌ 3-dehydro-L-gulonate + NAD(+)  (intracellular)
   Genes: Entas_0167
   KEGG R02637

6. UDP-glucose:NAD+ 6-oxidoreductase (MNXR24865_i), EC 1.1.1.22
   H2O + UDP-D-glucose(2-) + 2 NAD(+) ⇌ 3 H(+) + 2 NADH(2-) + UDP-alpha-D-glucuronate(3-)  (intracellular)
   Genes: Entas_2796
   KEGG R00286

7. R07671 (MNXR60472_i), EC 2.7.1.69
   ascorbate + Protein N(pi)-phospho-L-histidine ⇌ Protein histidine + L-ascorbate-6-phosphate  (intracellular)
   Genes: Entas_0408 or Entas_0409 or Entas_0410 or Entas_0731 or Entas_3016 or Entas_3017 or Entas_3018
   KEGG R07671

8. R07677 (MNXR30752_i), EC 3.1.1.-
   H2O + L-ascorbate-6-phosphate ⇌ H(+) + 3-dehydro-L-gulonate 6-phosphate  (intracellular)
   Genes: Entas_0407
   KEGG R07677

9. 3-dehydro-L-gulonate-6-phosphate carboxy-lyase (MNXR3177_i), EC 4.1.1.85
   H(+) + 3-dehydro-L-gulonate 6-phosphate ⇌ L-xylulose 5-phosphate(2-) + CO(2)  (intracellular)
   Genes: Entas_0162 or Entas_0411
   KEGG R07125

10. R03277 (MNXR6097_i), EC 4.1.2.20
   pyruvate + 2-hydroxy-3-oxopropanoate ⇌ 2-dehydro-3-deoxy-D-glucarate(2-)  (intracellular)
   Genes: Entas_3798
   KEGG R03277

11. D-glucarate hydro-lyase (MNXR17798_i), EC 4.2.1.40
   H2O + 2-dehydro-3-deoxy-D-glucarate(2-) ⇌ D-glucarate  (intracellular)
   Genes: Entas_3487
   KEGG R08056

12. D-Glucarate hydro-lyase (MNXR2675_i), EC 4.2.1.40
   H2O + 5-dehydro-4-deoxy-D-glucarate(2-) ⇌ D-glucarate  (intracellular)
   Genes: Entas_3487
   KEGG R02752

13. 5-Dehydro-4-deoxy-D-glucarate tartronate-semialdehyde-lyase (MNXR2674_i), EC 4.1.2.20
   pyruvate + 2-hydroxy-3-oxopropanoate ⇌ 5-dehydro-4-deoxy-D-glucarate(2-)  (intracellular)
   Genes: Entas_3798
   KEGG R02754

14. galactarate hydro-lyase (5-dehydro-4-deoxy-D-glucarate-forming) (MNXR2498_i), EC 4.2.1.42
   H2O + 5-dehydro-4-deoxy-D-glucarate(2-) ⇌ D-galactarate  (intracellular)
   Genes: Entas_3800
   KEGG R05608

Genes: Entas_0162, Entas_0411, Entas_0163, Entas_0160, Entas_0661, Entas_0413, Entas_0161, Entas_0412, Entas_2796, Entas_0167, Entas_0408, Entas_0409, Entas_0410, Entas_0731, Entas_3016, Entas_3017, Entas_3018, Entas_0407, Entas_3798, Entas_3487, Entas_3800